One subsystem of Path2Models BMID000000141093, a genome-scale metabolic model of Amycolatopsis mediterranei (strain U-32): 6 reactions and 5 genes.
The model assigns no subsystems; reactions are grouped by the KEGG pathway of their KEGG reaction, so a group may be only a fragment of its pathway. Arrows are two-way because the pipeline did not curate directions.

1. R07858
   Isorenieratene <-> beta-Isorenieratene  (intracellular)
   Genes: AMED_4070

2. R07857
   all-trans-beta-carotene <-> beta-Isorenieratene  (intracellular)
   Genes: AMED_4070

3. R07541
   gamma-carotene <-> Chlorobactene  (intracellular)
   Genes: AMED_4070

4. Geranylgeranyl-diphosphate:geranylgeranyl-diphosphate geranylgeranyltransferase, EC 2.5.1.32, 2.5.1.99
   2 Geranylgeranyl diphosphate <-> diphosphate(3-) + (1R,2R,3R)-prephytoene diphosphate  (intracellular)
   Genes: AMED_2322 or AMED_4074

5. prephytoene diphosphate:geranylgeranyl-diphosphate geranylgeranyltransferase, EC 2.5.1.32
   diphosphate(3-) + 15-cis-phytoene <-> (1R,2R,3R)-prephytoene diphosphate  (intracellular)
   Genes: AMED_2322 or AMED_4074 or MetaCyc_GCZN_2320_MONOMER or MetaCyc_GCZN_4054_MONOMER

6. prephytoene diphosphate:geranylgeranyl-diphosphate geranylgeranyltransferase, EC 2.5.1.32, 2.5.1.99
   diphosphate(3-) + all-trans-phytoene <-> (1R,2R,3R)-prephytoene diphosphate  (intracellular)
   Genes: AMED_2322 or AMED_4074 or MetaCyc_GCZN_2320_MONOMER or MetaCyc_GCZN_4054_MONOMER

Genes: AMED_4070, AMED_2322, AMED_4074, MetaCyc_GCZN_2320_MONOMER, MetaCyc_GCZN_4054_MONOMER

Subsystem: Carotenoid biosynthesis